Clostridium beijerinckii NCIMB 8052 (jmcamza/biotech-strains-gems): Murein Biosynthesis
Organism: Clostridium beijerinckii NCIMB 8052
4 reactions and 4 genes.
The model file names no subsystems; reactions are grouped by the subsystem or pathway that their identifiers have in BiGG, VMH, KEGG or MetaCyc, so a group may be only a fragment of its pathway.

1. Murein polymerizing transglycosylase
   2 Undecaprenyl-diphospho-N-acetylmuramoyl-(N-acetylglucosamine)-L-ala-D-glu-meso-2,6-diaminopimeloyl-D-ala-D-ala [cytosol] -> 2 H+ [cytosol] + 2 Undecaprenyl diphosphate [cytosol] + Two linked disacharide pentapeptide murein units (uncrosslinked, middle of chain) [periplasm]
   Genes: KDJ94_RS08400 [WP_023974740_1]

2. Murein polymerizing transglycosylase 2 (three linked units)
   Undecaprenyl-diphospho-N-acetylmuramoyl-(N-acetylglucosamine)-L-ala-D-glu-meso-2,6-diaminopimeloyl-D-ala-D-ala [cytosol] + Two linked disacharide pentapeptide murein units (uncrosslinked, middle of chain) [periplasm] -> H+ [cytosol] + Undecaprenyl diphosphate [cytosol] + Three linked disacharide pentapeptide murein units (uncrosslinked, middle of chain) [periplasm]

3. Murein crosslinking transpeptidase 1A:(A2pm->D-ala) (periplasm)
   Three linked disacharide pentapeptide murein units (uncrosslinked, middle of chain) -> 2 D-Alanine + Three disacharide linked murein units (pentapeptide crosslinked tetrapeptide (A2pm->D-ala) tetrapeptide corsslinked tetrapeptide (A2pm->D-ala)) (middle of chain)  (periplasm)
   Genes: KDJ94_RS10060 [WP_012058132_1]

4. Murein D,D-carboxypeptidase (murein5px4px4p) (periplasm), EC 3.4.16.4
   H2O + Three disacharide linked murein units (pentapeptide crosslinked tetrapeptide (A2pm->D-ala) tetrapeptide corsslinked tetrapeptide (A2pm->D-ala)) (middle of chain) -> D-Alanine + Three disacharide linked murein units (tetrapeptide crosslinked tetrapeptide (A2pm->D-ala) & tetrapeptide corsslinked tetrapeptide (A2pm->D-ala)) (middle of chain)  (periplasm)
   Genes: KDJ94_RS05125 [WP_011968284_1] or KDJ94_RS09955 [WP_011969202_1]